One carbon pool by folate in Methylococcus capsulatus str. Bath
Subsystem of KBase model GCF_000008325.1, a genome-scale metabolic model of Methylococcus capsulatus str. Bath. It holds 8 reactions and 6 genes.
The model file names no subsystems; reactions are grouped by the subsystem or pathway that their identifiers have in BiGG, VMH, KEGG or MetaCyc, so a group may be only a fragment of its pathway.

1. 5-methyltetrahydrofolate:NADP+ oxidoreductase, EC 1.5.1.20
   NADP + 5-Methyltetrahydrofolate <-> NADPH + H+ + 5-10-Methylenetetrahydrofolate  (cytosol)
   Genes: metF

2. 5,10-methylenetetrahydrofolate:NADP+ oxidoreductase, EC 1.5.1.5
   NADP + 5-10-Methylenetetrahydrofolate <-> NADPH + 5-10-Methenyltetrahydrofolate  (cytosol)
   Genes: fchA

3. 5,10-Methenyltetrahydrofolate 5-hydrolase(decyclizing), EC 3.5.4.9
   H2O + 5-10-Methenyltetrahydrofolate <-> H+ + 10-Formyltetrahydrofolate  (cytosol)
   Genes: MCA_RS10870 or fchA

4. Formate:tetrahydrofolate ligase (ADP-forming), EC 6.3.4.3
   ATP + Formate + Tetrahydrofolate <-> ADP + Phosphate + 10-Formyltetrahydrofolate  (cytosol)
   Genes: MCA_RS10870

5. 5-methyltetrahydrofolate:NAD+ oxidoreductase, EC 1.5.1.20
   NAD + 5-Methyltetrahydrofolate <-> NADH + H+ + 5-10-Methylenetetrahydrofolate  (cytosol)
   Genes: metF

6. 5-Formyltetrahydrofolate cyclo-ligase (ADP-forming), EC 6.3.3.2
   ATP + 5-Formyltetrahydrofolate -> ADP + Phosphate + 5-10-Methenyltetrahydrofolate  (cytosol)
   Genes: MCA_RS13570

7. 5,6,7,8-Tetrahydrofolate:NADP+ oxidoreductase, EC 1.5.1.3
   NADP + Tetrahydrofolate <-> NADPH + H+ + Dihydrofolate  (cytosol)
   Genes: MCA_RS14635 or MCA_RS13370

8. Dihydrofolate:NADP+ oxidoreductase, EC 1.5.1.3
   NADP + Dihydrofolate <-> NADPH + H+ + Folate  (cytosol)
   Genes: MCA_RS14635 or MCA_RS13370